One subsystem of 1343064.4 (emmamglass/PATHGENN), a genome-scale metabolic model of Staphylococcus aureus subsp. aureus ST772-MRSA-V: 3 reactions and 2 genes.
The model file names no subsystems; reactions are grouped by the subsystem or pathway that their identifiers have in BiGG, VMH, KEGG or MetaCyc, so a group may be only a fragment of its pathway.
Identifiers like sac:SACOL1800 are KEGG genes, often of other species, which seem to stand in for this genome's matching genes.

1. D-Arginine:2-oxoglutarate aminotransferase, EC 2.6.1.21
   D-Arginine + 2-Oxo acid <=> 2-Oxo-5-guanidinopentanoate + D-Amino acid  (cytosol)
   Genes: sac:SACOL1800

2. D-Ornithine:2-oxoglutarate aminotransferase, EC 2.6.1.21
   D-Ornithine + 2-Oxo acid <=> 2-Oxo-5-aminovalerate + D-Amino acid  (cytosol)
   Genes: sac:SACOL1800

3. Ornithine Racemase, EC 5.1.1.10, 5.1.1.12, 5.1.1.9
   Ornithine <=> D-Ornithine  (cytosol)
   Genes: sau:SA1980

Genes: sac:SACOL1800, sau:SA1980

Subsystem: D-Arginine and D-ornithine metabolism